Degradation of aromatic compounds - Zonotrichia albicollis (white-throated sparrow)
KEGG pathway zab01220
Organism: Zonotrichia albicollis (white-throated sparrow) (Eukaryotes > Animals > Birds > Passeriformes)
The steps and any description are KEGG's general ones. This genome's genes are matched to them by orthology.
Class: Pathway map

Microorganisms are known to be capable of degrading diverse chemical substances including man-made chemicals in the environment that are mostly aromatic compounds. This diagram illustrates combination patterns of reaction modules for biodegradation of aromatic compounds, consisting of three main types of ring dihydroxylation modules, followed by meta- or ortho-cleavage modules, together with an optional preprocessing module for converting methyl group to carboxyl group on the aromatic ring.

Reactions:
  epsilon-Caprolactone => 6-Hydroxyhexanoic acid. epsilon-Caprolactone + H2O <=> 6-Hydroxyhexanoic acid (R03751, EC 3.1.1.17). Catalysed by gluconolactonase: 102070528, 102070833.
  6-Hydroxyhexanoic acid => Adipate semialdehyde. 6-Hydroxyhexanoic acid + NADP+ <=> Adipate semialdehyde + NADPH + H+ (R05231, EC 1.1.1.2). Catalysed by alcohol dehydrogenase (NADP+): AKR1A1 (102066237).
  1-Hydroxymethylnaphthalene => 1-Naphthaldehyde. 1-Hydroxymethylnaphthalene + NAD+ <=> 1-Naphthaldehyde + NADH + H+ (R06917, EC 1.1.1.1). Catalysed by S-(hydroxymethyl)glutathione dehydrogenase / alcohol dehydrogenase: 102072465.
  (2-Naphthyl)methanol => 2-Naphthaldehyde. (2-Naphthyl)methanol + NAD+ <=> 2-Naphthaldehyde + NADH + H+ (R06927, EC 1.1.1.1). Catalysed by S-(hydroxymethyl)glutathione dehydrogenase / alcohol dehydrogenase: 102072465.
